Path2Models BMID000000142687: Galactose metabolism
Organism: Streptococcus equi subsp. zooepidemicus (strain ATCC 35246 / C74-63)
21 reactions and 24 genes.
The model assigns no subsystems; reactions are grouped by the KEGG pathway of their KEGG reaction, so a group may be only a fragment of its pathway. Arrows are two-way because the pipeline did not curate directions.

- alpha-D-glucose 6-phosphate(2-) ⇌ alpha-D-glucose 1-phosphate(2-) in the intracellular. alpha-D-Glucose 1-phosphate 1,6-phosphomutase (EC 5.4.2.10, 5.4.2.2, 5.4.2.5, 5.4.2.6, 5.4.2.8), encoded by SeseC_01237.
- H(+) + diphosphate(3-) + UDP-D-glucose(2-) ⇌ H(+) + UTP (3-) + alpha-D-glucose 1-phosphate(2-) in the intracellular. UTP:alpha-D-glucose-1-phosphate uridylyltransferase (EC 2.7.7.9), encoded by SeseC_00233 or SeseC_00255.
- alpha-D-galactose 1-phosphate(2-) + UDP-D-glucose(2-) ⇌ alpha-D-glucose 1-phosphate(2-) + UDP-alpha-D-galactose in the intracellular. UDP-glucose:alpha-D-galactose-1-phosphate uridylyltransferase (EC 2.7.7.12), encoded by SeseC_02349.
- UDP-D-glucose(2-) ⇌ UDP-alpha-D-galactose in the intracellular. UDP-glucose 4-epimerase (EC 5.1.3.2), encoded by SeseC_01134 or SeseC_02350.
- H(+) + diphosphate(3-) + UDP-alpha-D-galactose ⇌ H(+) + UTP (3-) + alpha-D-galactose 1-phosphate(2-) in the intracellular. UTP:alpha-D-galactose-1-phosphate uridylyltransferase (EC 2.7.7.10), encoded by SeseC_02349.
- H(+) + alpha-D-galactose 1-phosphate(2-) + ADP ⇌ ATP + D-galactopyranose in the intracellular. ATP:D-galactose 1-phosphotransferase (EC 2.7.1.6), encoded by SeseC_02348.
- H2O + galactan ⇌ galactan + D-galactopyranose in the intracellular. Galactan galactohydrolase (EC 3.2.1.23), encoded by SeseC_01006 or SeseC_01851.
- 2 H(+) + D-tagatose 1,6-bisphosphate + UDP ⇌ UTP (3-) + D-tagatofuranose 6-phosphate(2-) in the intracellular. UTP:D-Tagatose 6-phosphate 1-phosphotransferase (EC 2.7.1.11), encoded by SeseC_01167 or SeseC_00550.
- H(+) + D-tagatose 1,6-bisphosphate + ADP ⇌ ATP + D-tagatofuranose 6-phosphate(2-) in the intracellular. ATP:D-tagatose-6-phosphate 1-phosphotransferase (EC 2.7.1.11, 2.7.1.144, 2.7.1.145, 2.7.1.56), encoded by SeseC_00550 or SeseC_01167.
- 2 H(+) + D-tagatose 1,6-bisphosphate + CDP ⇌ CTP(3-) + D-tagatofuranose 6-phosphate(2-) in the intracellular. CTP:D-Tagatose 6-phosphate 1-phosphotransferase (EC 2.7.1.11), encoded by SeseC_01167 or SeseC_00550.
- 2 H(+) + D-tagatose 1,6-bisphosphate + IDP ⇌ ITP(3-) + D-tagatofuranose 6-phosphate(2-) in the intracellular. ITP:D-Tagatose 6-phosphate 1-phosphotransferase (EC 2.7.1.11), encoded by SeseC_01167 or SeseC_00550.
- D-tagatofuranose 6-phosphate(2-) ⇌ D-galactose 6-phosphate in the intracellular. D-Galactose 6-phosphate ketol-isomerase (EC 5.3.1.26), encoded by SeseC_00548 or SeseC_00549.
- H2O + lactose 6-phosphate ⇌ beta-D-glucose + D-galactose 6-phosphate in the intracellular. Lactose 6-phosphate 6-phosphogalactohydrolase (EC 3.2.1.85), encoded by SeseC_00556.
- H(+) + alpha-D-glucose 6-phosphate(2-) + ADP ⇌ ATP + alpha-D-glucose in the intracellular. ATP:alpha-D-glucose 6-phosphotransferase (EC 2.7.1.1, 2.7.1.2), encoded by SeseC_00709.
- H2O + alpha-D-glucose 6-phosphate(2-) ⇌ phosphate + alpha-D-glucose in the intracellular. alpha-D-Glucose 6-phosphate phosphohydrolase (EC 3.1.3.9), encoded by SeseC_00709.
- D-tagatose 1,6-bisphosphate ⇌ D-glyceraldehyde 3-phosphate + glycerone phosphate in the intracellular. D-tagatose 1,6-bisphosphate D-glyceraldehyde-3-phosphate-lyase (glycerone-phosphate-forming) (EC 4.1.2.40), encoded by SeseC_00551 or SeseC_01004.
- stachyose + H2O ⇌ beta-D-fructofuranose + manninotriose in the intracellular. Stachyose fructohydrolase (EC 3.2.1.26), encoded by SeseC_00425.
- H2O + raffinose ⇌ melibiose + beta-D-fructofuranose in the intracellular. Raffinose fructohydrolase (EC 3.2.1.26), encoded by SeseC_00425.
- 2 H(+) + lactose 6-phosphate + Protein histidine ⇌ lactose + Protein N(pi)-phospho-L-histidine in the intracellular. Protein-N(pai)-phosphohistidine:sugar N(pai)-phosphotransferase (EC 2.7.1.69), encoded by SeseC_00554 or SeseC_00555.
- 2 H(+) + Protein histidine + N-acetyl-D-galactosamine 6-phosphate ⇌ N-acetyl-D-galactosamine + Protein N(pi)-phospho-L-histidine in the intracellular. Protein-N(pai)-phosphohistidine:N-Acetyl-D-galactosamine N(pai)-phosphotransferase (EC 2.7.1.69), encoded by SeseC_01687 or SeseC_01690 or SeseC_01691 or SeseC_01692.
- 2 H(+) + D-galactosamine 6-phosphate + Protein histidine ⇌ Protein N(pi)-phospho-L-histidine + D-Chondrosamine in the intracellular. Protein-N(pai)-phosphohistidine:D-Galactosamine N(pai)-phosphotransferase (EC 2.7.1.69), encoded by SeseC_01687.

Genes: SeseC_01237, SeseC_00709, SeseC_00233, SeseC_00255, SeseC_00550, SeseC_01167, SeseC_00551, SeseC_01004, SeseC_00556, SeseC_00425, SeseC_00554, SeseC_00555, SeseC_01134, SeseC_02350, SeseC_02349, SeseC_02348, SeseC_01006, SeseC_01851, SeseC_00548, SeseC_00549, SeseC_01687, SeseC_01690, SeseC_01691, SeseC_01692